Pathway: Biosynthesis of cofactors - Staphylococcus epidermidis PM221
KEGG pathway sepp01240
Organism: Staphylococcus epidermidis PM221 (Prokaryotes > Bacteria > Bacilli > Staphylococcus)
Projected from a reference pathway through KEGG orthologs, so not all of it need apply to this organism.
Class: Pathway map

Riboflavin biosynthesis, plants and bacteria, GTP => riboflavin/FMN/FAD (module M00125, complete in this genome):
1. GTP => 2,5-Diamino-6-(5-phospho-D-ribosylamino)pyrimidin-4(3H)-one. GTP + 4 H2O <=> Formate + 2,5-Diamino-6-(5-phospho-D-ribosylamino)pyrimidin-4(3H)-one + 2 Orthophosphate (R00425, EC 3.5.4.25). Catalysed by 3,4-dihydroxy 2-butanone 4-phosphate synthase / GTP cyclohydrolase II: SEB_01464.
2. 2,5-Diamino-6-(5-phospho-D-ribosylamino)pyrimidin-4(3H)-one => 5-Amino-6-(5'-phosphoribosylamino)uracil. 2,5-Diamino-6-(5-phospho-D-ribosylamino)pyrimidin-4(3H)-one + H2O <=> 5-Amino-6-(5'-phosphoribosylamino)uracil + Ammonia (R03459, EC 3.5.4.26). Catalysed by diaminohydroxyphosphoribosylaminopyrimidine deaminase / 5-amino-6-(5-phosphoribosylamino)uracil reductase: SEB_01466.
3. 5-Amino-6-(5'-phosphoribosylamino)uracil => 5-Amino-6-(5'-phospho-D-ribitylamino)uracil. 5-Amino-6-(5'-phospho-D-ribitylamino)uracil + NADP+ <=> 5-Amino-6-(5'-phosphoribosylamino)uracil + NADPH + H+ (R03458, EC 1.1.1.193). Catalysed by diaminohydroxyphosphoribosylaminopyrimidine deaminase / 5-amino-6-(5-phosphoribosylamino)uracil reductase: SEB_01466.
4. 5-Amino-6-(5'-phospho-D-ribitylamino)uracil => 5-Amino-6-(1-D-ribitylamino)uracil. 5-Amino-6-(5'-phospho-D-ribitylamino)uracil + H2O <=> 5-Amino-6-(1-D-ribitylamino)uracil + Orthophosphate (R07280, EC 3.1.3.104). Catalysed by 5-amino-6-(5-phospho-D-ribitylamino)uracil phosphatase: SEB_00650.
5. New starting compound: D-Ribulose 5-phosphate => L-3,4-Dihydroxybutan-2-one 4-phosphate. D-Ribulose 5-phosphate <=> L-3,4-Dihydroxybutan-2-one 4-phosphate + Formate (R07281, EC 4.1.99.12). Catalysed by 3,4-dihydroxy 2-butanone 4-phosphate synthase / GTP cyclohydrolase II: SEB_01464.
6. 5-Amino-6-(1-D-ribitylamino)uracil + L-3,4-Dihydroxybutan-2-one 4-phosphate => 6,7-Dimethyl-8-(D-ribityl)lumazine. 5-Amino-6-(1-D-ribitylamino)uracil + L-3,4-Dihydroxybutan-2-one 4-phosphate <=> 6,7-Dimethyl-8-(D-ribityl)lumazine + 2 H2O + Orthophosphate (R04457, EC 2.5.1.78). Catalysed by 6,7-dimethyl-8-ribityllumazine synthase: SEB_01463.
7. 6,7-Dimethyl-8-(D-ribityl)lumazine => Riboflavin. 2 6,7-Dimethyl-8-(D-ribityl)lumazine <=> Riboflavin + 5-Amino-6-(1-D-ribitylamino)uracil (R00066, EC 2.5.1.9). Catalysed by riboflavin synthase: SEB_01465.
8. Riboflavin => FMN. ATP + Riboflavin <=> ADP + FMN (R00549, EC 2.7.1.26). Catalysed by riboflavin kinase / FMN adenylyltransferase: SEB_00928.
9. FMN => FAD. ATP + FMN <=> Diphosphate + FAD (R00161, EC 2.7.7.2). Catalysed by riboflavin kinase / FMN adenylyltransferase: SEB_00928.

Menaquinone biosynthesis, chorismate (+ polyprenyl-PP) => menaquinol (module M00116, complete in this genome):
1. Chorismate <=> Isochorismate (R01717, EC 5.4.4.2). Catalysed by menaquinone-specific isochorismate synthase: SEB_00719.
2. Isochorismate => 2-Succinyl-5-enolpyruvyl-6-hydroxy-3-cyclohexene-1-carboxylate. Isochorismate + 2-Oxoglutarate <=> 2-Succinyl-5-enolpyruvyl-6-hydroxy-3-cyclohexene-1-carboxylate + CO2 (R08165, EC 2.2.1.9). Catalysed by 2-succinyl-5-enolpyruvyl-6-hydroxy-3-cyclohexene-1-carboxylate synthase: SEB_00720.
3. 2-Succinyl-5-enolpyruvyl-6-hydroxy-3-cyclohexene-1-carboxylate => (1R,6R)-6-Hydroxy-2-succinylcyclohexa-2,4-diene-1-carboxylate. 2-Succinyl-5-enolpyruvyl-6-hydroxy-3-cyclohexene-1-carboxylate <=> (1R,6R)-6-Hydroxy-2-succinylcyclohexa-2,4-diene-1-carboxylate + Pyruvate (R08166, EC 4.2.99.20). Catalysed by 2-succinyl-6-hydroxy-2,4-cyclohexadiene-1-carboxylate synthase: SEB_00721.
4. (1R,6R)-6-Hydroxy-2-succinylcyclohexa-2,4-diene-1-carboxylate => 2-Succinylbenzoate. 2-Succinylbenzoate + H2O <=> (1R,6R)-6-Hydroxy-2-succinylcyclohexa-2,4-diene-1-carboxylate (R04031, EC 4.2.1.113). Catalysed by o-succinylbenzoate synthase: SEB_01486.
5. 2-Succinylbenzoate => 2-Succinylbenzoyl-CoA. ATP + 2-Succinylbenzoate + CoA <=> AMP + Diphosphate + 2-Succinylbenzoyl-CoA (R04030, EC 6.2.1.26). Catalysed by o-succinylbenzoate---CoA ligase: SEB_01487.
6. 2-Succinylbenzoyl-CoA => 1,4-Dihydroxy-2-naphthoyl-CoA. 2-Succinylbenzoyl-CoA <=> 1,4-Dihydroxy-2-naphthoyl-CoA + H2O (R07263, EC 4.1.3.36). Catalysed by naphthoate synthase: SEB_00722.
7. 1,4-Dihydroxy-2-naphthoyl-CoA => 1,4-Dihydroxy-2-naphthoate. 1,4-Dihydroxy-2-naphthoyl-CoA + H2O <=> 1,4-Dihydroxy-2-naphthoate + CoA (R07262, EC 3.1.2.28). Catalysed by 1,4-dihydroxy-2-naphthoyl-CoA hydrolase: SEB_00616.
8. 1,4-Dihydroxy-2-naphthoate + all-trans-Polyprenyl diphosphate => Demethylmenaquinol. all-trans-Polyprenyl diphosphate + 1,4-Dihydroxy-2-naphthoate <=> Demethylmenaquinol + Diphosphate + CO2 (R10757, EC 2.5.1.74). Catalysed by 1,4-dihydroxy-2-naphthoate polyprenyltransferase: SEB_00718.
9. Demethylmenaquinol => Menaquinol. Demethylmenaquinol + S-Adenosyl-L-methionine <=> Menaquinol + S-Adenosyl-L-homocysteine (R09736, EC 2.1.1.163). Catalysed by demethylmenaquinone methyltransferase / 2-methoxy-6-polyprenyl-1,4-benzoquinol methylase: SEB_01182.

Heme biosynthesis, bacteria, glutamyl-tRNA => coproporphyrin III => heme (module M00926, complete in this genome):
1. L-Glutamyl-tRNA(Glu) => (S)-4-Amino-5-oxopentanoate. L-Glutamyl-tRNA(Glu) + NADPH + H+ <=> (S)-4-Amino-5-oxopentanoate + tRNA(Glu) + NADP+ (R04109, EC 1.2.1.70). Catalysed by glutamyl-tRNA reductase: SEB_01371.
2. (S)-4-Amino-5-oxopentanoate => 5-Aminolevulinate. 5-Aminolevulinate <=> (S)-4-Amino-5-oxopentanoate (R02272, EC 5.4.3.8). Catalysed by glutamate-1-semialdehyde 2,1-aminomutase: SEB_01366, SEB_01534.
3. 5-Aminolevulinate => Porphobilinogen. 2 5-Aminolevulinate <=> Porphobilinogen + 2 H2O (R00036, EC 4.2.1.24). Catalysed by porphobilinogen synthase: SEB_01367.
4. Porphobilinogen => Hydroxymethylbilane. 4 Porphobilinogen + H2O <=> Hydroxymethylbilane + 4 Ammonia (R00084, EC 2.5.1.61). Catalysed by hydroxymethylbilane synthase: SEB_01369.
5. Hydroxymethylbilane => Uroporphyrinogen III. Hydroxymethylbilane <=> Uroporphyrinogen III + H2O (R03165, EC 4.2.1.75). Catalysed by uroporphyrinogen-III synthase: SEB_01368.
6. Uroporphyrinogen III => Coproporphyrinogen III. Uroporphyrinogen III <=> Coproporphyrinogen III + 4 CO2 (R03197, EC 4.1.1.37). Catalysed by uroporphyrinogen decarboxylase: SEB_01500.
7. Coproporphyrinogen III => Coproporphyrin III. Coproporphyrinogen III + 3 Oxygen <=> Coproporphyrin III + 3 Hydrogen peroxide (R04178, EC 1.3.3.15). Catalysed by protoporphyrinogen/coproporphyrinogen III oxidase: SEB_01498.
8. Coproporphyrin III => Fe-coproporphyrin III. Fe-coproporphyrin III + 2 H+ <=> Coproporphyrin III + Fe2+ (R11329, EC 4.99.1.9). Catalysed by protoporphyrin/coproporphyrin ferrochelatase: SEB_01499.
9. Fe-coproporphyrin III => Heme. Fe-coproporphyrin III + 2 Hydrogen peroxide <=> Heme + 2 CO2 + 4 H2O (R11522, EC 1.3.98.5). Catalysed by hydrogen peroxide-dependent heme synthase: SEB_00280.

Tetrahydrofolate biosynthesis, GTP => THF (module M00126, complete in this genome):
1. GTP => Formamidopyrimidine nucleoside triphosphate. GTP + H2O <=> Formamidopyrimidine nucleoside triphosphate (R00428, EC 3.5.4.16). Catalysed by GTP cyclohydrolase IB: SEB_00258.
2. Formamidopyrimidine nucleoside triphosphate => 2,5-Diaminopyrimidine nucleoside triphosphate. Formamidopyrimidine nucleoside triphosphate + H2O <=> 2,5-Diaminopyrimidine nucleoside triphosphate + Formate (R05046, EC 3.5.4.16). Catalysed by GTP cyclohydrolase IB: SEB_00258.
3. 2,5-Diaminopyrimidine nucleoside triphosphate <=> 2,5-Diamino-6-(5'-triphosphoryl-3',4'-trihydroxy-2'-oxopentyl)-amino-4-oxopyrimidine (R05048, EC 3.5.4.16). Catalysed by GTP cyclohydrolase IB: SEB_00258.
4. 2,5-Diamino-6-(5'-triphosphoryl-3',4'-trihydroxy-2'-oxopentyl)-amino-4-oxopyrimidine => 7,8-Dihydroneopterin 3'-triphosphate. 7,8-Dihydroneopterin 3'-triphosphate + H2O <=> 2,5-Diamino-6-(5'-triphosphoryl-3',4'-trihydroxy-2'-oxopentyl)-amino-4-oxopyrimidine (R04639, EC 3.5.4.16). Catalysed by GTP cyclohydrolase IB: SEB_00258.
5. 7,8-Dihydroneopterin 3'-triphosphate => Dihydroneopterin phosphate. Reaction R04638. No gene is listed for this step.
6. Dihydroneopterin phosphate => 7,8-Dihydroneopterin. Reaction R04621. No gene is listed for this step.
Alternative to steps 5-6: 7,8-Dihydroneopterin 3'-triphosphate => 7,8-Dihydroneopterin. 7,8-Dihydroneopterin 3'-triphosphate + 3 H2O <=> 7,8-Dihydroneopterin + 3 Orthophosphate (R04620, EC 3.1.3.1). Catalysed by alkaline phosphatase: SEB_02199.
7. 7,8-Dihydroneopterin => 6-(Hydroxymethyl)-7,8-dihydropterin. 7,8-Dihydroneopterin <=> Glycolaldehyde + 6-(Hydroxymethyl)-7,8-dihydropterin (R03504, EC 4.1.2.25). Catalysed by 7,8-dihydroneopterin aldolase/epimerase/oxygenase: SEB_02263.
8. 6-(Hydroxymethyl)-7,8-dihydropterin => 6-Hydroxymethyl-7,8-dihydropterin diphosphate. ATP + 6-(Hydroxymethyl)-7,8-dihydropterin <=> AMP + 6-Hydroxymethyl-7,8-dihydropterin diphosphate (R03503, EC 2.7.6.3). Catalysed by 2-amino-4-hydroxy-6-hydroxymethyldihydropteridine diphosphokinase: SEB_02262.
9. From the product of step 7: 6-(Hydroxymethyl)-7,8-dihydropterin => Dihydropteroate. 6-(Hydroxymethyl)-7,8-dihydropterin + 4-Aminobenzoate <=> Dihydropteroate + H2O (R03066, EC 2.5.1.15). Catalysed by dihydropteroate synthase: SEB_02264.
10. From the product of step 8: 6-Hydroxymethyl-7,8-dihydropterin diphosphate => Dihydropteroate. 6-Hydroxymethyl-7,8-dihydropterin diphosphate + 4-Aminobenzoate <=> Diphosphate + Dihydropteroate (R03067, EC 2.5.1.15). Catalysed by dihydropteroate synthase: SEB_02264.
11. Dihydropteroate => Dihydrofolate. ATP + Dihydropteroate + L-Glutamate <=> ADP + Orthophosphate + Dihydrofolate (R02237, EC 6.3.2.12, 6.3.2.17). Catalysed by dihydrofolate synthase / folylpolyglutamate synthase: SEB_01361.
12. Dihydrofolate <=> Tetrahydrofolate. Tetrahydrofolate + NAD+ <=> Dihydrofolate + NADH + H+ (R00936, EC 1.5.1.3). Catalysed by dihydrofolate reductase: SEB_01144. Alternatively: Tetrahydrofolate + NADP+ <=> Dihydrofolate + NADPH + H+ (R00939, EC 1.5.1.3). Catalysed by dihydrofolate reductase: SEB_01144.

Pyrimidine ribonucleotide biosynthesis, UMP => UDP/UTP,CDP/CTP (module M00052, complete in this genome):
1. UMP <=> UDP. ATP + UMP <=> ADP + UDP (R00158, EC 2.7.4.22). Catalysed by uridylate kinase: SEB_00914.
2. UDP <=> UTP. ATP + UDP <=> ADP + UTP (R00156, EC 2.7.4.6). Catalysed by nucleoside-diphosphate kinase: SEB_01180.
3. UTP => CTP. ATP + UTP + Ammonia <=> ADP + Orthophosphate + CTP (R00571, EC 6.3.4.2). Catalysed by CTP synthase: SEB_01736. Alternatively: ATP + UTP + L-Glutamine + H2O <=> ADP + Orthophosphate + CTP + L-Glutamate (R00573, EC 6.3.4.2). Catalysed by CTP synthase: SEB_01736.
4. CTP <=> CDP. ATP + CDP <=> ADP + CTP (R00570, EC 2.7.4.6). Catalysed by nucleoside-diphosphate kinase: SEB_01180.

Pantothenate biosynthesis, valine/L-aspartate => pantothenate (module M00119, complete in this genome):
1. L-Valine <=> 3-Methyl-2-oxobutanoic acid. L-Valine + 2-Oxoglutarate <=> 3-Methyl-2-oxobutanoic acid + L-Glutamate (R01214, EC 2.6.1.42). Catalysed by branched-chain amino acid aminotransferase: SEB_00240.
2. 3-Methyl-2-oxobutanoic acid => 2-Dehydropantoate. 5,10-Methylenetetrahydrofolate + 3-Methyl-2-oxobutanoic acid + H2O <=> Tetrahydrofolate + 2-Dehydropantoate (R01226, EC 2.1.2.11). Catalysed by 3-methyl-2-oxobutanoate hydroxymethyltransferase: SEB_02146.
3. 2-Dehydropantoate => (R)-Pantoate. (R)-Pantoate + NADP+ <=> 2-Dehydropantoate + NADPH + H+ (R02472, EC 1.1.1.169). Catalysed by 2-dehydropantoate 2-reductase: SEB_02016, SEB_02147.
4. New starting compound: L-Aspartate => beta-Alanine. L-Aspartate <=> beta-Alanine + CO2 (R00489, EC 4.1.1.11). Catalysed by aspartate 1-decarboxylase: SEB_02144.
5. (R)-Pantoate + beta-Alanine => Pantothenate. ATP + (R)-Pantoate + beta-Alanine <=> AMP + Diphosphate + Pantothenate (R02473, EC 6.3.2.1). Catalysed by pantoate--beta-alanine ligase: SEB_02145.

Coenzyme A biosynthesis, pantothenate => CoA (module M00120, complete in this genome):
1. Pantothenate => D-4'-Phosphopantothenate. ATP + Pantothenate <=> ADP + D-4'-Phosphopantothenate (R03018, EC 2.7.1.33). Catalysed by type II pantothenate kinase: SEB_01739.
2. D-4'-Phosphopantothenate => (R)-4'-Phosphopantothenoyl-L-cysteine. CTP + D-4'-Phosphopantothenate + L-Cysteine <=> CMP + Diphosphate + (R)-4'-Phosphopantothenoyl-L-cysteine (R04231, EC 6.3.2.5). Catalysed by phosphopantothenoylcysteine decarboxylase / phosphopantothenate---cysteine ligase: SEB_00867.
3. (R)-4'-Phosphopantothenoyl-L-cysteine => Pantetheine 4'-phosphate. (R)-4'-Phosphopantothenoyl-L-cysteine <=> Pantetheine 4'-phosphate + CO2 (R03269, EC 4.1.1.36). Catalysed by phosphopantothenoylcysteine decarboxylase / phosphopantothenate---cysteine ligase: SEB_00867.
4. Pantetheine 4'-phosphate => Dephospho-CoA. ATP + Pantetheine 4'-phosphate <=> Diphosphate + Dephospho-CoA (R03035, EC 2.7.7.3). Catalysed by pantetheine-phosphate adenylyltransferase: SEB_00803.
5. Dephospho-CoA => CoA. ATP + Dephospho-CoA <=> ADP + CoA (R00130, EC 2.7.1.24). Catalysed by dephospho-CoA kinase: SEB_01389.

Biotin biosynthesis, pimeloyl-ACP/CoA => biotin (module M00123, complete in this genome):
1. Pimeloyl-[acyl-carrier protein] => 8-Amino-7-oxononanoate. Pimeloyl-[acyl-carrier protein] + L-Alanine <=> 8-Amino-7-oxononanoate + Acyl-carrier protein + CO2 (R10124, EC 2.3.1.47). Catalysed by 8-amino-7-oxononanoate synthase: SEB_00112.
2. New starting compound: Pimeloyl-CoA => 8-Amino-7-oxononanoate. Pimeloyl-CoA + L-Alanine <=> 8-Amino-7-oxononanoate + CoA + CO2 (R03210, EC 2.3.1.47). Catalysed by 8-amino-7-oxononanoate synthase: SEB_00112.
3. 8-Amino-7-oxononanoate => 7,8-Diaminononanoate. S-Adenosyl-L-methionine + 8-Amino-7-oxononanoate <=> S-Adenosyl-4-methylthio-2-oxobutanoate + 7,8-Diaminononanoate (R03231, EC 2.6.1.62). Catalysed by adenosylmethionine---8-amino-7-oxononanoate aminotransferase: SEB_00111.
4. 7,8-Diaminononanoate => Dethiobiotin. ATP + 7,8-Diaminononanoate + CO2 <=> ADP + Orthophosphate + Dethiobiotin (R03182, EC 6.3.3.3). Catalysed by dethiobiotin synthetase: SEB_00110.
5. Dethiobiotin => Biotin. Dethiobiotin + Sulfur donor + 2 S-Adenosyl-L-methionine + 2 e- + 2 H+ <=> Biotin + 2 L-Methionine + 2 5'-Deoxyadenosine (R01078, EC 2.8.1.6). Catalysed by biotin synthase: SEB_00159.

Molybdenum cofactor biosynthesis, GTP => molybdenum cofactor (module M00880, complete in this genome):
1. GTP => (8S)-3',8-Cyclo-7,8-dihydroguanosine 5'-triphosphate. GTP + S-Adenosyl-L-methionine + Reduced acceptor <=> (8S)-3',8-Cyclo-7,8-dihydroguanosine 5'-triphosphate + 5'-Deoxyadenosine + L-Methionine + Acceptor (R09394, EC 4.1.99.22). Catalysed by GTP 3',8-cyclase: SEB_01854.
2. (8S)-3',8-Cyclo-7,8-dihydroguanosine 5'-triphosphate => Precursor Z. (8S)-3',8-Cyclo-7,8-dihydroguanosine 5'-triphosphate + H2O <=> Precursor Z + Diphosphate (R11372, EC 4.6.1.17). Catalysed by cyclic pyranopterin monophosphate synthase: SEB_01860.
3. Precursor Z => Molybdopterin. Precursor Z + 2 Thiocarboxy-[sulfur-carrier protein] <=> Molybdopterin + 2 Sulfur-carrier protein (R09395, EC 2.8.1.12). Catalysed by molybdopterin synthase catalytic subunit: SEB_01857.
4. Molybdopterin => Adenylated molybdopterin. ATP + Molybdopterin <=> Diphosphate + Adenylated molybdopterin (R09726, EC 2.7.7.75). Catalysed by molybdopterin adenylyltransferase: SEB_01861.
5. Adenylated molybdopterin => Molybdoenzyme molybdenum cofactor. Adenylated molybdopterin + Molybdate <=> Molybdoenzyme molybdenum cofactor + AMP + H2O (R09735, EC 2.10.1.1). Catalysed by molybdopterin molybdotransferase: SEB_01859.

Adenine ribonucleotide biosynthesis, IMP => ADP,ATP (module M00049, complete in this genome):
1. IMP => N6-(1,2-Dicarboxyethyl)-AMP. GTP + IMP + L-Aspartate <=> GDP + Orthophosphate + N6-(1,2-Dicarboxyethyl)-AMP (R01135, EC 6.3.4.4). Catalysed by adenylosuccinate synthase: SEB_00017.
2. N6-(1,2-Dicarboxyethyl)-AMP => AMP. N6-(1,2-Dicarboxyethyl)-AMP <=> Fumarate + AMP (R01083, EC 4.3.2.2). Catalysed by adenylosuccinate lyase: SEB_01579.
3. AMP => ADP. ATP + AMP <=> 2 ADP (R00127, EC 2.7.4.3). Catalysed by adenylate kinase: SEB_01814.
4. ADP => ATP. ATP + NDP <=> ADP + Nucleoside triphosphate (R00331, EC 2.7.4.6). Catalysed by nucleoside-diphosphate kinase: SEB_01180.

C1-unit interconversion, prokaryotes (module M00140, complete in this genome):
1. Tetrahydrofolate => 5,10-Methylenetetrahydrofolate. 5,10-Methylenetetrahydrofolate + Glycine + H2O <=> Tetrahydrofolate + L-Serine (R00945, EC 2.1.2.1). Catalysed by glycine hydroxymethyltransferase: SEB_01722.
2. 5,10-Methylenetetrahydrofolate <=> 5,10-Methenyltetrahydrofolate. 5,10-Methylenetetrahydrofolate + NADP+ <=> 5,10-Methenyltetrahydrofolate + NADPH (R01220, EC 1.5.1.5). Catalysed by methylenetetrahydrofolate dehydrogenase (NADP+) / methenyltetrahydrofolate cyclohydrolase: SEB_00737.
3. 5,10-Methenyltetrahydrofolate <=> 10-Formyltetrahydrofolate. 5,10-Methenyltetrahydrofolate + H2O <=> 10-Formyltetrahydrofolate + H+ (R01655, EC 3.5.4.9). Catalysed by methylenetetrahydrofolate dehydrogenase (NADP+) / methenyltetrahydrofolate cyclohydrolase: SEB_00737.
4. 10-Formyltetrahydrofolate => Tetrahydrofolate. Tetrahydrofolate + Formate + ATP <=> ADP + Orthophosphate + 10-Formyltetrahydrofolate (R00943, EC 6.3.4.3). Catalysed by formate--tetrahydrofolate ligase: SEB_01431.

Lipoic acid biosynthesis, animals and bacteria, octanoyl-ACP => dihydrolipoyl-H => dihydrolipoyl-E2 (module M00883, complete in this genome):
1. Octanoyl-[acp] => [Glycine cleavage system H]-N6-octanoyl-L-lysine. Octanoyl-[acp] + Glycine cleavage system H <=> [Glycine cleavage system H]-N6-octanoyl-L-lysine + Acyl-carrier protein (R12428, EC 2.3.1.181). Catalysed by lipoyl(octanoyl) transferase: SEB_01237.
2. [Glycine cleavage system H]-N6-octanoyl-L-lysine => Dihydrolipoylprotein. [Glycine cleavage system H]-N6-octanoyl-L-lysine + [Fe-S] cluster scaffold protein carrying a [4Fe-4S]2+ cluster + 2 S-Adenosyl-L-methionine + 2 Reduced [2Fe-2S] ferredoxin + 8 H+ <=> Dihydrolipoylprotein + [Fe-S] cluster scaffold protein + 2 Hydrogen sulfide + 4 Fe2+ + 2 L-Methionine + 2 5'-Deoxyadenosine + 2 Oxidized [2Fe-2S] ferredoxin (R12424, EC 2.8.1.8). Catalysed by lipoyl synthase: SEB_00594.
3. Dihydrolipoylprotein => Enzyme N6-(dihydrolipoyl)lysine. Dihydrolipoylprotein + Lipoyl-carrier protein E2 <=> Glycine cleavage system H + Enzyme N6-(dihydrolipoyl)lysine (R12432, EC 2.3.1.204). Catalysed by lipoyl-[GcvH]:protein N-lipoyltransferase: SEB_00282.

Heme biosynthesis, plants and bacteria, glutamate => heme (module M00121, partly present):
1. L-Glutamate => L-Glutamyl-tRNA(Glu). tRNA(Glu) + L-Glutamate + ATP <=> L-Glutamyl-tRNA(Glu) + Diphosphate + AMP (R05578, EC 6.1.1.24). Catalysed by nondiscriminating glutamyl-tRNA synthetase: SEB_00213.
2. L-Glutamyl-tRNA(Glu) => (S)-4-Amino-5-oxopentanoate. Reaction R04109 (SEB_01371), as in step 1 of module M00926.
3. (S)-4-Amino-5-oxopentanoate => 5-Aminolevulinate. Reaction R02272 (SEB_01366, SEB_01534), as in step 2 of module M00926.
4. 5-Aminolevulinate => Porphobilinogen. Reaction R00036 (SEB_01367), as in step 3 of module M00926.
5. Porphobilinogen => Hydroxymethylbilane. Reaction R00084 (SEB_01369), as in step 4 of module M00926.
6. Hydroxymethylbilane => Uroporphyrinogen III. Reaction R03165 (SEB_01368), as in step 5 of module M00926.
7. Uroporphyrinogen III => Coproporphyrinogen III. Reaction R03197 (SEB_01500), as in step 6 of module M00926.
8. Coproporphyrinogen III => Protoporphyrinogen IX. Reaction R03220 or R06895. No gene is listed for this step.
9. Protoporphyrinogen IX => Protoporphyrin. Protoporphyrinogen IX + 3 Oxygen <=> Protoporphyrin + 3 Hydrogen peroxide (R03222, EC 1.3.3.4). Catalysed by protoporphyrinogen/coproporphyrinogen III oxidase: SEB_01498.
10. Protoporphyrin => Heme. Protoporphyrin + Fe2+ <=> Heme + 2 H+ (R00310, EC 4.98.1.1). Catalysed by protoporphyrin/coproporphyrin ferrochelatase: SEB_01499.

Pimeloyl-ACP biosynthesis, BioC-BioH pathway, malonyl-ACP => pimeloyl-ACP (module M00572, partly present):
1. Malonyl-[acyl-carrier protein] => Malonyl-[acp] methyl ester. Reaction R09543. No gene is listed for this step.
2. Malonyl-[acp] methyl ester => 3-Ketoglutaryl-[acp] methyl ester. Malonyl-[acp] methyl ester + Malonyl-[acyl-carrier protein] <=> 3-Ketoglutaryl-[acp] methyl ester + CO2 + Acyl-carrier protein (R10115, EC 2.3.1.179). Catalysed by 3-oxoacyl-[acyl-carrier-protein] synthase II: SEB_00658.
3. 3-Ketoglutaryl-[acp] methyl ester => 3-Hydroxyglutaryl-[acp] methyl ester. 3-Ketoglutaryl-[acp] methyl ester + NADPH + H+ <=> 3-Hydroxyglutaryl-[acp] methyl ester + NADP+ (R10116, EC 1.1.1.100). Catalysed by 3-oxoacyl-[acyl-carrier protein] reductase: SEB_00247, SEB_00886, SEB_00936.
4. 3-Hydroxyglutaryl-[acp] methyl ester => Enoylglutaryl-[acp] methyl ester. 3-Hydroxyglutaryl-[acp] methyl ester <=> Enoylglutaryl-[acp] methyl ester + H2O (R10117, EC 4.2.1.59). Catalysed by 3-hydroxyacyl-[acyl-carrier-protein] dehydratase: SEB_01708.
5. Enoylglutaryl-[acp] methyl ester => Glutaryl-[acp] methyl ester. Enoylglutaryl-[acp] methyl ester + NADPH + H+ <=> Glutaryl-[acp] methyl ester + NADP+ (R10118, EC 1.3.1.10). Catalysed by enoyl-[acyl-carrier protein] reductase I: SEB_00691.
6. Glutaryl-[acp] methyl ester => 3-Ketopimeloyl-[acp] methyl ester. Glutaryl-[acp] methyl ester + Malonyl-[acyl-carrier protein] <=> 3-Ketopimeloyl-[acp] methyl ester + CO2 + Acyl-carrier protein (R10119, EC 2.3.1.179). Catalysed by 3-oxoacyl-[acyl-carrier-protein] synthase II: SEB_00658.
7. 3-Ketopimeloyl-[acp] methyl ester => 3-Hydroxypimeloyl-[acp] methyl ester. 3-Ketopimeloyl-[acp] methyl ester + NADPH + H+ <=> 3-Hydroxypimeloyl-[acp] methyl ester + NADP+ (R10120, EC 1.1.1.100). Catalysed by 3-oxoacyl-[acyl-carrier protein] reductase: SEB_00247, SEB_00886, SEB_00936.
8. 3-Hydroxypimeloyl-[acp] methyl ester => Enoylpimeloyl-[acp] methyl ester. 3-Hydroxypimeloyl-[acp] methyl ester <=> Enoylpimeloyl-[acp] methyl ester + H2O (R10121, EC 4.2.1.59). Catalysed by 3-hydroxyacyl-[acyl-carrier-protein] dehydratase: SEB_01708.
9. Enoylpimeloyl-[acp] methyl ester => Pimeloyl-[acyl-carrier protein] methyl ester. Enoylpimeloyl-[acp] methyl ester + NADPH + H+ <=> Pimeloyl-[acyl-carrier protein] methyl ester + NADP+ (R10122, EC 1.3.1.10). Catalysed by enoyl-[acyl-carrier protein] reductase I: SEB_00691.
10. Pimeloyl-[acyl-carrier protein] methyl ester => Pimeloyl-[acyl-carrier protein]. Reaction R09725. No gene is listed for this step.

Siroheme biosynthesis, glutamyl-tRNA => siroheme (module M00846, partly present):
1. L-Glutamyl-tRNA(Glu) => (S)-4-Amino-5-oxopentanoate. Reaction R04109 (SEB_01371), as in step 1 of module M00926.
2. (S)-4-Amino-5-oxopentanoate => 5-Aminolevulinate. Reaction R02272 (SEB_01366, SEB_01534), as in step 2 of module M00926.
3. 5-Aminolevulinate => Porphobilinogen. Reaction R00036 (SEB_01367), as in step 3 of module M00926.
4. Porphobilinogen => Hydroxymethylbilane. Reaction R00084 (SEB_01369), as in step 4 of module M00926.
5. Hydroxymethylbilane => Uroporphyrinogen III. Reaction R03165 (SEB_01368), as in step 5 of module M00926.
6. Uroporphyrinogen III => Precorrin 2. 2 S-Adenosyl-L-methionine + Uroporphyrinogen III <=> 2 S-Adenosyl-L-homocysteine + Precorrin 2 (R03194, EC 2.1.1.107). Catalysed by uroporphyrin-III C-methyltransferase: SEB_01983, SEB_02180.
7. Precorrin 2 => Sirohydrochlorin. Precorrin 2 + NAD+ <=> Sirohydrochlorin + NADH + H+ (R03947, EC 1.3.1.76). Catalysed by precorrin-2 dehydrogenase: SEB_02179.
8. Sirohydrochlorin => Siroheme. Reaction R02864. No gene is listed for this step.

Thiamine biosynthesis, prokaryotes, AIR (+ DXP/glycine) => TMP/TPP (module M00895, partly present):
1. Sulfur-carrier protein => Adenylyl-[sulfur-carrier protein]. Sulfur-carrier protein + ATP <=> Adenylyl-[sulfur-carrier protein] + Diphosphate (R07459, EC 2.7.7.73). Catalysed by sulfur carrier protein ThiS adenylyltransferase: SEB_02067.
2. Adenylyl-[sulfur-carrier protein] => Thiocarboxy-[sulfur-carrier protein]. [Enzyme]-S-sulfanylcysteine + Adenylyl-[sulfur-carrier protein] + Reduced acceptor <=> AMP + Thiocarboxy-[sulfur-carrier protein] + [Enzyme]-cysteine + Acceptor (R07461, EC 2.8.1.4). Catalysed by tRNA uracil 4-sulfurtransferase: SEB_01415.
3. New starting compound: Glycine => Iminoglycine. Glycine + Oxygen <=> Iminoglycine + Hydrogen peroxide (R07463, EC 1.4.3.19). Catalysed by glycine oxidase: SEB_02064.
4. 1-Deoxy-D-xylulose 5-phosphate + Iminoglycine + Thiocarboxy-[sulfur-carrier protein] => 2-[(2R,5Z)-2-Carboxy-4-methylthiazol-5(2H)-ylidene]ethyl phosphate. 1-Deoxy-D-xylulose 5-phosphate + Iminoglycine + Thiocarboxy-[sulfur-carrier protein] <=> 2-[(2R,5Z)-2-Carboxy-4-methylthiazol-5(2H)-ylidene]ethyl phosphate + Sulfur-carrier protein + 2 H2O (R10247, EC 2.8.1.10). Catalysed by thiazole synthase: SEB_02066.
5. 2-[(2R,5Z)-2-Carboxy-4-methylthiazol-5(2H)-ylidene]ethyl phosphate <=> 2-(2-Carboxy-4-methylthiazol-5-yl)ethyl phosphate (R09977, EC 5.3.99.10). Catalysed by thiazole tautomerase (transcriptional regulator TenI): SEB_02063.
6. New starting compound: Aminoimidazole ribotide => 4-Amino-2-methyl-5-(phosphooxymethyl)pyrimidine. Reaction R03472. No gene is listed for this step.
7. 4-Amino-2-methyl-5-(phosphooxymethyl)pyrimidine => 4-Amino-5-hydroxymethyl-2-methylpyrimidine diphosphate. ATP + 4-Amino-2-methyl-5-(phosphooxymethyl)pyrimidine <=> ADP + 4-Amino-5-hydroxymethyl-2-methylpyrimidine diphosphate (R04509, EC 2.7.4.7). Catalysed by hydroxymethylpyrimidine/phosphomethylpyrimidine kinase: SEB_01703.
8. 4-Amino-5-hydroxymethyl-2-methylpyrimidine diphosphate + 2-(2-Carboxy-4-methylthiazol-5-yl)ethyl phosphate => Thiamin monophosphate. 4-Amino-5-hydroxymethyl-2-methylpyrimidine diphosphate + 2-(2-Carboxy-4-methylthiazol-5-yl)ethyl phosphate <=> Thiamin monophosphate + Diphosphate + CO2 (R10712, EC 2.5.1.3). Catalysed by thiamine-phosphate pyrophosphorylase: SEB_01701.
9. Thiamin monophosphate => Thiamin diphosphate. Reaction R00617. No gene is listed for this step.

De novo pyrimidine biosynthesis, glutamine (+ PRPP) => UMP (module M00051, partly present):
1. L-Glutamine => Carbamoyl phosphate. 2 ATP + L-Glutamine + HCO3- + H2O <=> 2 ADP + Orthophosphate + L-Glutamate + Carbamoyl phosphate (R00575, EC 6.3.5.5). Catalysed by carbamoyl-phosphate synthase large subunit: SEB_00858; carbamoyl-phosphate synthase small subunit: SEB_00857.
2. Carbamoyl phosphate => N-Carbamoyl-L-aspartate. Carbamoyl phosphate + L-Aspartate <=> Orthophosphate + N-Carbamoyl-L-aspartate (R01397, EC 2.1.3.2). Catalysed by aspartate carbamoyltransferase catalytic subunit: SEB_00855.
3. N-Carbamoyl-L-aspartate => (S)-Dihydroorotate. (S)-Dihydroorotate + H2O <=> N-Carbamoyl-L-aspartate (R01993, EC 3.5.2.3). Catalysed by dihydroorotase: SEB_00856.
4. (S)-Dihydroorotate => Orotate. (S)-Dihydroorotate + Fumarate <=> Orotate + Succinate (R01867, EC 1.3.98.1). Catalysed by dihydroorotate dehydrogenase (fumarate): SEB_02136.
5. Orotate + 5-Phospho-alpha-D-ribose 1-diphosphate => Orotidine 5'-phosphate. Orotidine 5'-phosphate + Diphosphate <=> Orotate + 5-Phospho-alpha-D-ribose 1-diphosphate (R01870, EC 2.4.2.10). Catalysed by orotate phosphoribosyltransferase: SEB_00860.
6. Orotidine 5'-phosphate => UMP. Orotidine 5'-phosphate <=> UMP + CO2 (R00965, EC 4.1.1.23). Catalysed by orotidine-5'-phosphate decarboxylase: SEB_00859.

Further reactions:
2-Methoxy-6-all-trans-polyprenyl-1,4-benzoquinol => 5-Methoxy-2-methyl-3-(all-trans-polyprenyl)benzene-1,4-diol. S-Adenosyl-L-methionine + 2-Methoxy-6-all-trans-polyprenyl-1,4-benzoquinol <=> S-Adenosyl-L-homocysteine + 5-Methoxy-2-methyl-3-(all-trans-polyprenyl)benzene-1,4-diol (R09737, EC 2.1.1.201). Catalysed by demethylmenaquinone methyltransferase / 2-methoxy-6-polyprenyl-1,4-benzoquinol methylase: SEB_01182.
Nicotinate D-ribonucleotide => Deamino-NAD+. ATP + Nicotinate D-ribonucleotide <=> Diphosphate + Deamino-NAD+ (R03005, EC 2.7.7.18). Catalysed by nicotinate-nucleotide adenylyltransferase: SEB_01302.
Deamino-NAD+ => NAD+. ATP + Deamino-NAD+ + Ammonia <=> AMP + Diphosphate + NAD+ (R00189, EC 6.3.1.5). Catalysed by NAD+ synthase: SEB_01582.
D-Fructose 6-phosphate => D-Mannose 6-phosphate. D-Mannose 6-phosphate <=> D-Fructose 6-phosphate (R00772, EC 5.3.1.8). Catalysed by mannose-6-phosphate isomerase: SEB_01754, SEB_02229.
D-Glucose 1-phosphate => UDP-glucose. UTP + D-Glucose 1-phosphate <=> Diphosphate + UDP-glucose (R00289, EC 2.7.7.9). Catalysed by UTP--glucose-1-phosphate uridylyltransferase: SEB_02050.
Thiamin monophosphate => Thiamine. Thiamin monophosphate + H2O <=> Thiamine + Orthophosphate (R02135, EC 3.1.3.1). Catalysed by alkaline phosphatase: SEB_02199.
Thiamine => Thiamin diphosphate. ATP + Thiamine <=> AMP + Thiamin diphosphate (R00619, EC 2.7.6.2). Catalysed by thiamine pyrophosphokinase: SEB_00878.
Pimelate => Pimeloyl-CoA. ATP + Pimelate + CoA <=> AMP + Diphosphate + Pimeloyl-CoA (R03209, EC 6.2.1.14). Catalysed by 6-carboxyhexanoate--CoA ligase: SEB_00113.
3-Aminopropanal => beta-Alanine. 3-Aminopropanal + NAD+ + H2O <=> beta-Alanine + NADH + H+ (R00904, EC 1.2.1.3). Catalysed by aldehyde dehydrogenase (NAD+): SEB_01731, SEB_02077.
8-Amino-7-(carboxyamino)nonanoate => Dethiobiotin. 8-Amino-7-(carboxyamino)nonanoate + ATP <=> Dethiobiotin + ADP + Orthophosphate (R12934, EC 6.3.3.3). Catalysed by dethiobiotin synthetase: SEB_00110.
[Lipoyl-carrier protein E2]-N6-octanoyl-L-lysine => Enzyme N6-(dihydrolipoyl)lysine. [Lipoyl-carrier protein E2]-N6-octanoyl-L-lysine + [Fe-S] cluster scaffold protein carrying a [4Fe-4S]2+ cluster + 2 S-Adenosyl-L-methionine + 2 Reduced [2Fe-2S] ferredoxin + 8 H+ <=> Enzyme N6-(dihydrolipoyl)lysine + [Fe-S] cluster scaffold protein + 2 Hydrogen sulfide + 4 Fe2+ + 2 L-Methionine + 2 5'-Deoxyadenosine + 2 Oxidized [2Fe-2S] ferredoxin (R12423, EC 2.8.1.8). Catalysed by lipoyl synthase: SEB_00594.
D-Ribose 5-phosphate + D-Glyceraldehyde 3-phosphate + L-Glutamine => Pyridoxal phosphate. D-Ribose 5-phosphate + D-Glyceraldehyde 3-phosphate + L-Glutamine <=> Pyridoxal phosphate + L-Glutamate + 3 H2O + Orthophosphate (R10089, EC 4.3.3.6). Catalysed by pyridoxal 5'-phosphate synthase pdxS subunit: SEB_02259; pyridoxal 5'-phosphate synthase pdxT subunit: SEB_02258.
Chorismate => 4-Amino-4-deoxychorismate. Chorismate + L-Glutamine <=> 4-Amino-4-deoxychorismate + L-Glutamate (R01716, EC 2.6.1.85). Catalysed by para-aminobenzoate synthetase component II: SEB_00407; para-aminobenzoate synthetase component I: SEB_00408.
4-Amino-4-deoxychorismate => 4-Aminobenzoate. 4-Amino-4-deoxychorismate <=> 4-Aminobenzoate + Pyruvate (R05553, EC 4.1.3.38). Catalysed by 4-amino-4-deoxychorismate lyase: SEB_00409.
Heme => Heme O. Heme + H2O + trans,trans-Farnesyl diphosphate <=> Heme O + Diphosphate (R07411, EC 2.5.1.141). Catalysed by heme o synthase: SEB_00795.
Heme O => Heme A. Heme O + H2O + 2 Acceptor <=> Heme A + 2 Reduced acceptor (R07412, EC 1.17.99.9). Catalysed by heme a synthase: SEB_00794.
GTP => 7,8-Dihydroneopterin 3'-triphosphate. GTP + H2O <=> 7,8-Dihydroneopterin 3'-triphosphate + Formate (R00424, EC 3.5.4.16). Catalysed by GTP cyclohydrolase IB: SEB_00258.
7,8-Dihydroneopterin 3'-triphosphate => 6-Pyruvoyltetrahydropterin. 7,8-Dihydroneopterin 3'-triphosphate <=> 6-Pyruvoyltetrahydropterin + Triphosphate (R04286, EC 4.2.3.12). Catalysed by 6-pyruvoyltetrahydropterin/6-carboxytetrahydropterin synthase: SEB_00405.
4-Methyl-5-(2-phosphooxyethyl)thiazole + 4-Amino-5-hydroxymethyl-2-methylpyrimidine diphosphate => Thiamin monophosphate. 4-Amino-5-hydroxymethyl-2-methylpyrimidine diphosphate + 4-Methyl-5-(2-phosphooxyethyl)thiazole <=> Diphosphate + Thiamin monophosphate (R03223, EC 2.5.1.3). Catalysed by thiamine-phosphate pyrophosphorylase: SEB_01701.
NAD+ => NADP+. ATP + NAD+ <=> ADP + NADP+ (R00104, EC 2.7.1.23). Catalysed by NAD+ kinase: SEB_00675.
Dihydrofolate <=> Folate. Dihydrofolate + NAD+ <=> Folate + NADH + H+ (R02235, EC 1.5.1.3). Catalysed by dihydrofolate reductase: SEB_01144.
Folate => Tetrahydrofolate. Tetrahydrofolate + 2 NAD+ <=> Folate + 2 NADH + 2 H+ (R00937, EC 1.5.1.3). Catalysed by dihydrofolate reductase: SEB_01144.
Tetrahydrofolate <=> THF-L-glutamate. ATP + Tetrahydrofolate + L-Glutamate <=> ADP + Orthophosphate + THF-L-glutamate (R00942, EC 6.3.2.17). Catalysed by dihydrofolate synthase / folylpolyglutamate synthase: SEB_01361.
Folate => Tetrahydrofolate. Tetrahydrofolate + 2 NADP+ <=> Folate + 2 NADPH + 2 H+ (R00940, EC 1.5.1.3). Catalysed by dihydrofolate reductase: SEB_01144.
Dihydrofolate <=> Folate. Dihydrofolate + NADP+ <=> Folate + NADPH + H+ (R02236, EC 1.5.1.3). Catalysed by dihydrofolate reductase: SEB_01144.
Thiamine => 5-(2-Hydroxyethyl)-4-methylthiazole + 4-Amino-5-hydroxymethyl-2-methylpyrimidine. Thiamine + H2O <=> 4-Amino-5-hydroxymethyl-2-methylpyrimidine + 5-(2-Hydroxyethyl)-4-methylthiazole + H+ (R02133, EC 3.5.99.2). Catalysed by thiaminase (transcriptional activator TenA): SEB_01704.
4-Amino-5-hydroxymethyl-2-methylpyrimidine => 4-Amino-2-methyl-5-(phosphooxymethyl)pyrimidine. ATP + 4-Amino-5-hydroxymethyl-2-methylpyrimidine <=> ADP + 4-Amino-2-methyl-5-(phosphooxymethyl)pyrimidine (R03471, EC 2.7.1.49). Catalysed by hydroxymethylpyrimidine/phosphomethylpyrimidine kinase: SEB_01703.
5-(2-Hydroxyethyl)-4-methylthiazole => 4-Methyl-5-(2-phosphooxyethyl)thiazole. ATP + 5-(2-Hydroxyethyl)-4-methylthiazole <=> ADP + 4-Methyl-5-(2-phosphooxyethyl)thiazole (R04448, EC 2.7.1.50). Catalysed by hydroxyethylthiazole kinase: SEB_01702.
Enzyme N6-(dihydrolipoyl)lysine <=> Enzyme N6-(lipoyl)lysine. Enzyme N6-(dihydrolipoyl)lysine + NAD+ <=> Enzyme N6-(lipoyl)lysine + NADH + H+ (R07618, EC 1.8.1.4). Catalysed by dihydrolipoyl dehydrogenase: SEB_00177, SEB_00770, SEB_01219.
Pyridoxal <=> Pyridoxal phosphate. ATP + Pyridoxal <=> ADP + Pyridoxal phosphate (R00174, EC 2.7.1.35). Catalysed by pyridoxine kinase: SEB_00270.
L-Methionine => S-Adenosyl-L-methionine. Orthophosphate + Diphosphate + S-Adenosyl-L-methionine <=> ATP + L-Methionine + H2O (R00177, EC 2.5.1.6). Catalysed by S-adenosylmethionine synthetase: SEB_01481.
Nicotinate => Nicotinate D-ribonucleotide. Nicotinate D-ribonucleotide + Diphosphate + ADP + Orthophosphate <=> Nicotinate + 5-Phospho-alpha-D-ribose 1-diphosphate + ATP + H2O + H+ (R01724, EC 6.3.4.21). Catalysed by nicotinate phosphoribosyltransferase: SEB_01583.
Pyridoxine <=> Pyridoxine phosphate. ATP + Pyridoxine <=> ADP + Pyridoxine phosphate (R01909, EC 2.7.1.35). Catalysed by pyridoxine kinase: SEB_00270.
L-Cysteine => [Enzyme]-S-sulfanylcysteine. [Enzyme]-cysteine + L-Cysteine <=> [Enzyme]-S-sulfanylcysteine + L-Alanine (R07460, EC 2.8.1.7). Catalysed by cysteine desulfurase: SEB_01327, SEB_01416.
Octanoic acid => [Lipoyl-carrier protein E2]-N6-octanoyl-L-lysine. ATP + Octanoic acid + Lipoyl-carrier protein E2 <=> [Lipoyl-carrier protein E2]-N6-octanoyl-L-lysine + AMP + Diphosphate (R12429, EC 6.3.1.20). Catalysed by lipoate---protein ligase: SEB_00706.
7,8-Dihydrobiopterin => Tetrahydrobiopterin. Tetrahydrobiopterin + NADP+ <=> 7,8-Dihydrobiopterin + NADPH + H+ (R11765, EC 1.5.1.3). Catalysed by dihydrofolate reductase: SEB_01144.
THF-polyglutamate <=> THF-polyglutamate. ATP + THF-polyglutamate(n) + L-Glutamate <=> ADP + Orthophosphate + THF-polyglutamate(n+1) (R04241, EC 6.3.2.17). Catalysed by dihydrofolate synthase / folylpolyglutamate synthase: SEB_01361.

Modules complete in this genome:
Riboflavin biosynthesis, plants and bacteria, GTP => riboflavin/FMN/FAD (M00125)
Tetrahydrofolate biosynthesis, GTP => THF (M00126)
Adenine ribonucleotide biosynthesis, IMP => ADP,ATP (M00049)
Pyrimidine ribonucleotide biosynthesis, UMP => UDP/UTP,CDP/CTP (M00052)
C1-unit interconversion, prokaryotes (M00140)
Menaquinone biosynthesis, chorismate (+ polyprenyl-PP) => menaquinol (M00116)
Pantothenate biosynthesis, valine/L-aspartate => pantothenate (M00119)
Coenzyme A biosynthesis, pantothenate => CoA (M00120)
Biotin biosynthesis, pimeloyl-ACP/CoA => biotin (M00123)
Biotin biosynthesis, BioW pathway, pimelate => pimeloyl-CoA => biotin (M00577)
Lipoic acid biosynthesis, animals and bacteria, octanoyl-ACP => dihydrolipoyl-H => dihydrolipoyl-E2 (M00883)
Molybdenum cofactor biosynthesis, GTP => molybdenum cofactor (M00880)
Heme biosynthesis, bacteria, glutamyl-tRNA => coproporphyrin III => heme (M00926)
Pyridoxal phosphate biosynthesis, R5P + glyceraldehyde-3P + glutamine => pyridoxal-P (M00916)
